Organism: Rattus norvegicus
Category: Metabolic
Propagated by homology from PW017878

Reactions
1. NADH + Dihydroxyacetone phosphate + Hydrogen Ion => NAD + Glycerol 3-phosphate; enzyme: Glycerol-3-phosphate dehydrogenase [NAD(+)], cytoplasmic (Gpd1l)
2. Pentadecanoyl-CoA + Glycerol 3-phosphate => Coenzyme A + LPA(15:0/0:0); enzyme: Glycerol-3-phosphate acyltransferase 2, mitochondrial (Gpat2)
3. Transport: LPA(15:0/0:0) [Mitochondrial Outer Membrane] => LPA(15:0/0:0) [Endoplasmic Reticulum Membrane]
4. Stearoyl-CoA + LPA(15:0/0:0) => Coenzyme A + PA(15:0/18:0); enzyme: 1-acylglycerol-3-phosphate O-acyltransferase 1
5. PA(15:0/18:0) + Water => DG(15:0/18:0/0:0) + Phosphate; enzyme: Lipin 2
6. Eicosanoyl-CoA + DG(15:0/18:0/0:0) => Coenzyme A + TG(15:0/18:0/20:0); enzyme: Diacylglycerol O-acyltransferase (Dgat1)

Linked pathways
Glycolysis via Dihydroxyacetone phosphate

Proteins
Glycerol-3-phosphate dehydrogenase [NAD(+)] (Gpd1l, D3ZAP9); Glycerol-3-phosphate acyltransferase 2, mitochondrial (Gpat2, D3ZI76); 1-acylglycerol-3-phosphate O-acyltransferase 1; Lipin 2; Diacylglycerol O-acyltransferase 1 (Dgat1, Q9ERM3)

Metabolites
Coenzyme A; DG(15:0/18:0/0:0); Dihydroxyacetone phosphate; Eicosanoyl-CoA; Glycerol 3-phosphate; Hydrogen Ion; LPA(15:0/0:0); NAD; NADH; PA(15:0/18:0); Pentadecanoyl-CoA; Phosphate; Stearoyl-CoA; TG(15:0/18:0/20:0); Water

Summary
A triglyceride (TG, triacylglycerol, TAG, or triacylglyceride) is an ester derived from glycerol and three fatty acids. Triglycerides are the main constituents of body fat in humans and other animals, as well as vegetable fat. They are also present in the blood to enable the bidirectional transference of adipose fat and blood glucose from the liver, and are a major component of human skin oils (Wikipedia). De novo biosynthesis of triglycerides is also known as the phosphatidic acid pathway, and it is mainly associated with the liver and adipose tissue. All membrane-localized enzymes are coloured dark green in the image. First, dihydroxyacetone phosphate (or glycerone phosphate) from glycolysis is used by the cytosolic enzyme glycerol-3-phosphate dehydrogenase [NAD(+)] to synthesize sn-glycerol 3-phosphate. Second, the mitochondrial outer membrane enzyme glycerol-3-phosphate acyltransferase esterifies an acyl-group to the sn-1 position of sn-glycerol 3-phosphate to form 1-acyl-sn-glycerol 3-phosphate (lysophosphatidic acid or LPA). The next three steps are localized to the endoplasmic reticulum membrane. The enzyme 1-acyl-sn-glycerol-3-phosphate acyltransferase converts LPA into phosphatidic acid (1,2-diacyl-sn-glycerol 3-phosphate) by esterifying an acyl-group to the sn-2 position of the glycerol backbone. Next, magnesium-dependent phosphatidate phosphatase catalyzes the conversion of phosphatidic acid into diacylglycerol. Last, the enzyme diacylglycerol O-acyltransferase synthesizes triacylglycerol from diacylglycerol and a fatty acyl-CoA.

Pathway: De Novo Triacylglycerol Biosynthesis TG(15:0/18:0/20:0) (SMP0088841, PW089860)